Tryptophan metabolism - Streptococcus equi subsp. equi 4047
KEGG pathway seu00380
Organism: Streptococcus equi subsp. equi 4047 (Prokaryotes > Bacteria > Bacilli > Streptococcus)
Projected from a reference pathway through KEGG orthologs, so not all of it need apply to this organism.
Class: Metabolism > Amino acid metabolism

Reactions
- (Indol-3-yl)acetamide => Indole-3-acetate. (Indol-3-yl)acetamide + H2O <=> Indole-3-acetate + Ammonia (R03096, EC 3.5.1.4). Catalysed by amidase: SEQ_1347.
- 2-Oxoadipate => Glutaryl-CoA. 2-Oxoadipate + CoA + NAD+ <=> Glutaryl-CoA + CO2 + NADH + H+ (R01933, EC 1.2.1.-). Catalysed by dihydrolipoyl dehydrogenase: SEQ_1403.
- Acetoacetyl-CoA => Acetyl-CoA. 2 Acetyl-CoA <=> CoA + Acetoacetyl-CoA (R00238, EC 2.3.1.9). Catalysed by acetyl-CoA C-acetyltransferase: SEQ_1580, SEQ_1627.
